# Cardiolipin Biosynthesis CL(i-13:0/a-17:0/i-13:0/a-21:0) (SMP0056040, PW056958)

Organism: Homo sapiens
Category: Disease

## Description
Cardiolipin (CL) is an important component of the inner mitochondrial membrane where it constitutes about 20% of the total lipid composition. It is essential for the optimal function of numerous enzymes that are involved in mitochondrial energy metabolism. (Wikipedia) Cardiolipin biosynthesis occurs mainly in the mitochondria, but there also exists an alternative synthesis route for CDP-diacylglycerol that takes place in the endoplasmic reticulum. This second route may supplement this pathway. All membrane-localized enzymes are coloured dark green in the image. First, dihydroxyacetone phosphate (or glycerone phosphate) from glycolysis is used by the cytosolic enzyme glycerol-3-phosphate dehydrogenase [NAD(+)] to synthesize sn-glycerol 3-phosphate. Second, the mitochondrial outer membrane enzyme glycerol-3-phosphate acyltransferase esterifies an acyl-group to the sn-1 position of sn-glycerol 3-phosphate to form 1-acyl-sn-glycerol 3-phosphate (lysophosphatidic acid or LPA). Third, the enzyme 1-acyl-sn-glycerol-3-phosphate acyltransferase converts LPA into phosphatidic acid (PA or 1,2-diacyl-sn-glycerol 3-phosphate) by esterifying an acyl-group to the sn-2 position of the glycerol backbone. PA is then transferred to the inner mitochondrial membrane to continue cardiolipin synthesis. Fourth, magnesium-dependent phosphatidate cytidylyltransferase catalyzes the conversion of PA into CDP-diacylglycerol. Fifth, CDP-diacylglycerol--glycerol-3-phosphate 3-phosphatidyltransferase synthesizes phosphatidylglycerophosphate (PGP). Sixth, phosphatidylglycerophosphatase and protein-tyrosine phosphatase dephosphorylates PGP to form phosphatidylglycerol (PG). Last, cardiolipin synthase catalyzes the synthesis of cardiolipin by transferring a phosphatidyl group from a second CDP-diacylglycerol to PG. It requires a divalent metal cation cofactor. Newly synthesized cardiolipins undergo remodeling, a process carried out by the enzyme tafazzin. A mutated tafazzin gene disrupts this post-synthetic remodeling and causes Barth syndrome (BTHS), an X-linked human disease (PMID: 16973164). BTHS patients seem to lack acyl specificity and consequently, many potential cardiolipin species can exist (PMID: 16226238).

## Proteins
Phosphatidate cytidylyltransferase 2 (CDS2, O95674); Cardiolipin synthase (CRLS1, Q9UJA2); CDP-diacylglycerol--glycerol-3-phosphate 3-phosphatidyltransferase, mitochondrial (PGS1, Q32NB8); Glycerol-3-phosphate acyltransferase 1, mitochondrial (GPAM, Q9HCL2); Glycerol-3-phosphate dehydrogenase [NAD(+)], cytoplasmic (GPD1, P21695); Phosphatidylglycerophosphatase and protein-tyrosine phosphatase 1 (PTPMT1, Q8WUK0); 1-acyl-sn-glycerol-3-phosphate acyltransferase epsilon (AGPAT5, Q9NUQ2)

## Metabolites
Anteisoheptadecanoyl-CoA; CDP-DG(i-13:0/a-17:0); CDP-DG(i-13:0/a-21:0); CL(i-13:0/a-17:0/i-13:0/a-21:0); Coenzyme A; Cytidine monophosphate; Cytidine triphosphate; Dihydroxyacetone phosphate; Glycerol 3-phosphate; Hydrogen Ion; Isotridecanoyl-CoA; LPA(i-13:0/0:0); NAD; NADH; PA(i-13:0/a-17:0); PG(i-13:0/a-17:0); PGP(i-13:0/a-17:0); Phosphate; Pyrophosphate; Water

## Reactions
1. NADH + Dihydroxyacetone phosphate + Hydrogen Ion => NAD + Glycerol 3-phosphate; catalyst: Glycerol-3-phosphate dehydrogenase [NAD(+)], cytoplasmic (GPD1)
2. Isotridecanoyl-CoA + Glycerol 3-phosphate => Coenzyme A + LPA(i-13:0/0:0); catalyst: Glycerol-3-phosphate acyltransferase 1, mitochondrial (GPAM)
3. Anteisoheptadecanoyl-CoA + LPA(i-13:0/0:0) => Coenzyme A + PA(i-13:0/a-17:0); catalyst: 1-acyl-sn-glycerol-3-phosphate acyltransferase epsilon (AGPAT5)
4. Cytidine triphosphate + PA(i-13:0/a-17:0) => CDP-DG(i-13:0/a-17:0) + Pyrophosphate; catalyst: Phosphatidate cytidylyltransferase 2 (CDS2); EC 2.7.7.41
5. CDP-DG(i-13:0/a-17:0) + Glycerol 3-phosphate => Cytidine monophosphate + PGP(i-13:0/a-17:0); catalyst: CDP-diacylglycerol--glycerol-3-phosphate 3-phosphatidyltransferase, mitochondrial (PGS1); EC 2.7.8.5
6. Water + PGP(i-13:0/a-17:0) => PG(i-13:0/a-17:0) + Phosphate; catalyst: Phosphatidylglycerophosphatase and protein-tyrosine phosphatase 1 (PTPMT1)
7. PG(i-13:0/a-17:0) + CDP-DG(i-13:0/a-21:0) => Cytidine monophosphate + CL(i-13:0/a-17:0/i-13:0/a-21:0); catalyst: Cardiolipin synthase (CRLS1)

## Linked pathways
Glycolysis via Dihydroxyacetone phosphate

## References
PMID 16678169, PMID 21173190, PMID 22409430, PMID 18238778, PMID 16460752, PMID 24549054, PMID 7772607, PMID 14702039, PMID 17974005